One subsystem of BU (cumbof/muODE), a genome-scale metabolic model of an organism or community that the file does not name: 12 reactions and 2 genes.

1. methionine aminotransferase, EC 2.6.1.1, 2.6.1.57, 2.6.1.5, 2.6.1.27
   L-Tyrosine + 4-methylthio 2-oxobutyrate ⇌ L-Methionine + p-hydroxyphenylpyruvate  (cytosol)
   Genes: CP102263_1_2153 or CP102263_1_382

2. 2-keto-4-methylthiobutyrate transamination, EC 2.6.1.1, 2.6.1.57, 2.6.1.27
   L-Glutamate + 4-methylthio 2-oxobutyrate ⇌ 2-Oxoglutarate + L-Methionine  (cytosol)
   Genes: CP102263_1_2153 or CP102263_1_382

3. L-Aspartate:2-oxoglutarate aminotransferase, EC 2.6.1.1, 2.6.1.57, 2.6.1.27
   2-Oxoglutarate + L-Aspartate ⇌ L-Glutamate + Oxaloacetate  (cytosol)
   Genes: CP102263_1_2153 or CP102263_1_382

4. L-Tryptophan:2-oxoglutarate aminotransferase, EC 2.6.1.1, 2.6.1.57, 2.6.1.27
   2-Oxoglutarate + L-Tryptophan ⇌ L-Glutamate + Indolepyruvate  (cytosol)
   Genes: CP102263_1_2153 or CP102263_1_382

5. L-Phenylalanine:2-oxoglutarate aminotransferase, EC 2.6.1.1, 2.6.1.57, 2.6.1.27
   2-Oxoglutarate + L-Phenylalanine ⇌ L-Glutamate + Phenylpyruvate  (cytosol)
   Genes: CP102263_1_2153 or CP102263_1_382

6. L-Tyrosine:2-oxoglutarate aminotransferase, EC 2.6.1.1, 2.6.1.57, 2.6.1.27
   2-Oxoglutarate + L-Tyrosine ⇌ L-Glutamate + p-hydroxyphenylpyruvate  (cytosol)
   Genes: CP102263_1_2153 or CP102263_1_382

7. L-Cysteine:2-oxoglutarate aminotransferase, EC 2.6.1.1, 2.6.1.57, 2.6.1.27
   2-Oxoglutarate + L-Cysteine ⇌ L-Glutamate + Mercaptopyruvate  (cytosol)
   Genes: CP102263_1_2153 or CP102263_1_382

8. L-Cysteate:2-oxoglutarate aminotransferase, EC 2.6.1.1, 2.6.1.57, 2.6.1.27
   2-Oxoglutarate + L-Cysteate ⇌ L-Glutamate + 3-Sulfopyruvate  (cytosol)
   Genes: CP102263_1_2153 or CP102263_1_382

9. 3-Sulfino-L-alanine:2-oxoglutarate aminotransferase, EC 2.6.1.1, 2.6.1.57, 2.6.1.27
   2-Oxoglutarate + 3-Sulfinoalanine ⇌ L-Glutamate + 3-Sulfinopyruvate  (cytosol)
   Genes: CP102263_1_2153 or CP102263_1_382

10. 5-Hydroxy-L-tryptophan:2-oxoglutarate aminotransferase, EC 2.6.1.1, 2.6.1.57, 2.6.1.27
   2-Oxoglutarate + 5-Hydroxy-L-tryptophan ⇌ L-Glutamate + 5-Hydroxyindolepyruvate  (cytosol)
   Genes: CP102263_1_2153 or CP102263_1_382

11. L-erythro-4-Hydroxyglutamate:2-oxoglutarate aminotransferase, EC 2.6.1.1, 2.6.1.57, 2.6.1.27
   2-Oxoglutarate + (2S,4R)-2-amino-4-hydroxypentanedioate ⇌ L-Glutamate + (2R)-2-hydroxy-4-oxopentanedioate  (cytosol)
   Genes: CP102263_1_2153 or CP102263_1_382

12. L-arogenate:2-oxoglutarate aminotransferase, EC 2.6.1.1, 2.6.1.57, 2.6.1.27
   Oxaloacetate + Pretyrosine ⇌ L-Aspartate + Prephenate  (cytosol)
   Genes: CP102263_1_2153 or CP102263_1_382

Genes: CP102263_1_2153, CP102263_1_382

Subsystem: L-tyrosine degradation IV (to 4-methylphenol)